Biosynthesis of cofactors - Nitratidesulfovibrio vulgaris RCH1
KEGG pathway dvg01240
Organism: Nitratidesulfovibrio vulgaris RCH1 (Prokaryotes > Bacteria > Thermodesulfobacteriota > Nitratidesulfovibrio)
The steps and any description are KEGG's general ones. This genome's genes are matched to them by orthology.
Class: Pathway map

## Menaquinone biosynthesis, futalosine pathway (module M00930, complete in this genome)
1) Chorismate => 3-[(1-Carboxyvinyl)oxy]benzoate. Chorismate <=> 3-[(1-Carboxyvinyl)oxy]benzoate + H2O (R10666, EC 4.2.1.151). Catalysed by chorismate dehydratase: Deval_2549.
2) 3-[(1-Carboxyvinyl)oxy]benzoate => 6-Amino-6-deoxyfutalosine. S-Adenosyl-L-methionine + 3-[(1-Carboxyvinyl)oxy]benzoate + H2O <=> 6-Amino-6-deoxyfutalosine + L-Methionine + HCO3- (R10667, EC 2.5.1.120). Catalysed by aminodeoxyfutalosine synthase: Deval_2547.
3) 6-Amino-6-deoxyfutalosine => Futalosine. 6-Amino-6-deoxyfutalosine + H2O <=> Futalosine + Ammonia (R10695, EC 3.5.4.40). Catalysed by aminodeoxyfutalosine deaminase: Deval_2679.
4) Futalosine => Dehypoxanthine futalosine. Futalosine + H2O <=> Dehypoxanthine futalosine + Hypoxanthine (R08587, EC 3.2.2.26). Catalysed by futalosine hydrolase: Deval_2935.
5) Dehypoxanthine futalosine => Cyclic dehypoxanthine futalosine. Dehypoxanthine futalosine + S-Adenosyl-L-methionine <=> Cyclic dehypoxanthine futalosine + 5'-Deoxyadenosine + L-Methionine (R08588, EC 1.21.98.1). Catalysed by cyclic dehypoxanthinyl futalosine synthase: Deval_2548.
6) Cyclic dehypoxanthine futalosine => 1,4-Dihydroxy-6-naphthoate. Cyclic dehypoxanthine futalosine <=> 1,4-Dihydroxy-6-naphthoate + Glycerone (R08589, EC 4.1.99.29). Catalysed by 5,8-dihydroxy-2-naphthoate synthase: Deval_2546.

## Pyrimidine ribonucleotide biosynthesis, UMP => UDP/UTP,CDP/CTP (module M00052, complete in this genome)
1) UMP <=> UDP. ATP + UMP <=> ADP + UDP (R00158, EC 2.7.4.22). Catalysed by uridylate kinase: Deval_0802.
2) UDP <=> UTP. ATP + UDP <=> ADP + UTP (R00156, EC 2.7.4.6). Catalysed by nucleoside-diphosphate kinase: Deval_2163.
3) UTP => CTP. ATP + UTP + Ammonia <=> ADP + Orthophosphate + CTP (R00571, EC 6.3.4.2). Catalysed by CTP synthase: Deval_1670. Alternatively: ATP + UTP + L-Glutamine + H2O <=> ADP + Orthophosphate + CTP + L-Glutamate (R00573, EC 6.3.4.2). Catalysed by CTP synthase: Deval_1670.
4) CTP <=> CDP. ATP + CDP <=> ADP + CTP (R00570, EC 2.7.4.6). Catalysed by nucleoside-diphosphate kinase: Deval_2163.

## NAD biosynthesis, aspartate => quinolinate => NAD (module M00115, complete in this genome)
1) L-Aspartate => Iminoaspartate. L-Aspartate + Oxygen <=> Iminoaspartate + Hydrogen peroxide (R00481, EC 1.4.3.16). Catalysed by L-aspartate oxidase: Deval_1494, Deval_2855.
2) Iminoaspartate => Quinolinate. Quinolinate + 2 H2O + Orthophosphate <=> Iminoaspartate + Glycerone phosphate (R04292, EC 2.5.1.72). Catalysed by quinolinate synthase: Deval_1495.
3) Quinolinate => Nicotinate D-ribonucleotide. Nicotinate D-ribonucleotide + Diphosphate + CO2 <=> Quinolinate + 5-Phospho-alpha-D-ribose 1-diphosphate (R03348, EC 2.4.2.19). Catalysed by nicotinate-nucleotide pyrophosphorylase (carboxylating): Deval_1496.
4) Nicotinate D-ribonucleotide => Deamino-NAD+. ATP + Nicotinate D-ribonucleotide <=> Diphosphate + Deamino-NAD+ (R03005, EC 2.7.7.18). Catalysed by nicotinate-nucleotide adenylyltransferase: Deval_1357.
5) Deamino-NAD+ => NAD+. ATP + Deamino-NAD+ + L-Glutamine + H2O <=> AMP + Diphosphate + NAD+ + L-Glutamate (R00257, EC 6.3.5.1). Catalysed by NAD+ synthase (glutamine-hydrolysing): Deval_1683.

## Biotin biosynthesis, pimeloyl-ACP/CoA => biotin (module M00123, complete in this genome)
1) Pimeloyl-[acyl-carrier protein] => 8-Amino-7-oxononanoate. Pimeloyl-[acyl-carrier protein] + L-Alanine <=> 8-Amino-7-oxononanoate + Acyl-carrier protein + CO2 (R10124, EC 2.3.1.47). Catalysed by 8-amino-7-oxononanoate synthase: Deval_2366.
2) New starting compound: Pimeloyl-CoA => 8-Amino-7-oxononanoate. Pimeloyl-CoA + L-Alanine <=> 8-Amino-7-oxononanoate + CoA + CO2 (R03210, EC 2.3.1.47). Catalysed by 8-amino-7-oxononanoate synthase: Deval_2366.
3) 8-Amino-7-oxononanoate => 7,8-Diaminononanoate. S-Adenosyl-L-methionine + 8-Amino-7-oxononanoate <=> S-Adenosyl-4-methylthio-2-oxobutanoate + 7,8-Diaminononanoate (R03231, EC 2.6.1.62). Catalysed by adenosylmethionine---8-amino-7-oxononanoate aminotransferase: Deval_2360.
4) 7,8-Diaminononanoate => Dethiobiotin. ATP + 7,8-Diaminononanoate + CO2 <=> ADP + Orthophosphate + Dethiobiotin (R03182, EC 6.3.3.3). Catalysed by dethiobiotin synthetase: Deval_2367.
5) Dethiobiotin => Biotin. Dethiobiotin + Sulfur donor + 2 S-Adenosyl-L-methionine + 2 e- + 2 H+ <=> Biotin + 2 L-Methionine + 2 5'-Deoxyadenosine (R01078, EC 2.8.1.6). Catalysed by biotin synthase: Deval_1531, Deval_2359.

## Adenine ribonucleotide biosynthesis, IMP => ADP,ATP (module M00049, complete in this genome)
1) IMP => N6-(1,2-Dicarboxyethyl)-AMP. GTP + IMP + L-Aspartate <=> GDP + Orthophosphate + N6-(1,2-Dicarboxyethyl)-AMP (R01135, EC 6.3.4.4). Catalysed by adenylosuccinate synthase: Deval_2961.
2) N6-(1,2-Dicarboxyethyl)-AMP => AMP. N6-(1,2-Dicarboxyethyl)-AMP <=> Fumarate + AMP (R01083, EC 4.3.2.2). Catalysed by adenylosuccinate lyase: Deval_2717.
3) AMP => ADP. ATP + AMP <=> 2 ADP (R00127, EC 2.7.4.3). Catalysed by adenylate kinase: Deval_1378.
4) ADP => ATP. ATP + NDP <=> ADP + Nucleoside triphosphate (R00331, EC 2.7.4.6). Catalysed by nucleoside-diphosphate kinase: Deval_2163.

## Lipoic acid biosynthesis, plants and bacteria, octanoyl-ACP => dihydrolipoyl-E2/H (module M00881, complete in this genome)
1) Octanoyl-[acp] => [Lipoyl-carrier protein E2]-N6-octanoyl-L-lysine. Octanoyl-[acp] + Lipoyl-carrier protein E2 <=> [Lipoyl-carrier protein E2]-N6-octanoyl-L-lysine + Acyl-carrier protein (R12427, EC 2.3.1.181). Catalysed by lipoyl(octanoyl) transferase: Deval_0836.
2) [Lipoyl-carrier protein E2]-N6-octanoyl-L-lysine => Enzyme N6-(dihydrolipoyl)lysine. [Lipoyl-carrier protein E2]-N6-octanoyl-L-lysine + [Fe-S] cluster scaffold protein carrying a [4Fe-4S]2+ cluster + 2 S-Adenosyl-L-methionine + 2 Reduced [2Fe-2S] ferredoxin + 8 H+ <=> Enzyme N6-(dihydrolipoyl)lysine + [Fe-S] cluster scaffold protein + 2 Hydrogen sulfide + 4 Fe2+ + 2 L-Methionine + 2 5'-Deoxyadenosine + 2 Oxidized [2Fe-2S] ferredoxin (R12423, EC 2.8.1.8). Catalysed by lipoyl synthase: Deval_0835.
3) From the substrate of step 1: Octanoyl-[acp] => [Glycine cleavage system H]-N6-octanoyl-L-lysine. Octanoyl-[acp] + Glycine cleavage system H <=> [Glycine cleavage system H]-N6-octanoyl-L-lysine + Acyl-carrier protein (R12428, EC 2.3.1.181). Catalysed by lipoyl(octanoyl) transferase: Deval_0836.
4) [Glycine cleavage system H]-N6-octanoyl-L-lysine => Dihydrolipoylprotein. [Glycine cleavage system H]-N6-octanoyl-L-lysine + [Fe-S] cluster scaffold protein carrying a [4Fe-4S]2+ cluster + 2 S-Adenosyl-L-methionine + 2 Reduced [2Fe-2S] ferredoxin + 8 H+ <=> Dihydrolipoylprotein + [Fe-S] cluster scaffold protein + 2 Hydrogen sulfide + 4 Fe2+ + 2 L-Methionine + 2 5'-Deoxyadenosine + 2 Oxidized [2Fe-2S] ferredoxin (R12424, EC 2.8.1.8). Catalysed by lipoyl synthase: Deval_0835.

## Heme biosynthesis, archaea, siroheme => heme (module M00847, complete in this genome)
1) Siroheme => 12,18-Didecarboxysiroheme. Siroheme <=> 12,18-Didecarboxysiroheme + 2 CO2 (R12000, EC 4.1.1.111). Catalysed by siroheme decarboxylase: Deval_0784, Deval_2924.
2) 12,18-Didecarboxysiroheme <=> Fe-coproporphyrin III (R12001). Catalysed by Fe-coproporphyrin III synthase: Deval_0787.
3) Fe-coproporphyrin III => Heme. Fe-coproporphyrin III + 2 S-Adenosyl-L-methionine <=> Heme + 2 CO2 + 2 5'-Deoxyadenosine + 2 L-Methionine (R12002, EC 1.3.98.6). Catalysed by AdoMet-dependent heme synthase: Deval_0785.

## Cobalamin biosynthesis, anaerobic, uroporphyrinogen III => sirohydrochlorin => cobyrinate a,c-diamide (module M00924, partly present)
1) Uroporphyrinogen III => Precorrin 2. 2 S-Adenosyl-L-methionine + Uroporphyrinogen III <=> 2 S-Adenosyl-L-homocysteine + Precorrin 2 (R03194, EC 2.1.1.107). Catalysed by uroporphyrinogen III methyltransferase / synthase: Deval_0675.
2) Precorrin 2 => Sirohydrochlorin. Precorrin 2 + NAD+ <=> Sirohydrochlorin + NADH + H+ (R03947, EC 1.3.1.76). Catalysed by precorrin-2 dehydrogenase: Deval_1828.
3) Sirohydrochlorin => Cobalt-sirohydrochlorin. Sirohydrochlorin + Cobalt ion <=> Cobalt-sirohydrochlorin + 2 H+ (R05807, EC 4.99.1.3). Catalysed by sirohydrochlorin cobaltochelatase: Deval_0595, Deval_1260.
4) Cobalt-sirohydrochlorin => Cobalt-factor III. Cobalt-sirohydrochlorin + S-Adenosyl-L-methionine <=> Cobalt-factor III + S-Adenosyl-L-homocysteine (R05808, EC 2.1.1.151). Catalysed by precorrin-2/cobalt-factor-2 C20-methyltransferase: Deval_0591.
5) Cobalt-factor III => Cobalt-precorrin 4. S-Adenosyl-L-methionine + Cobalt-factor III + Reduced acceptor <=> S-Adenosyl-L-homocysteine + Cobalt-precorrin 4 + Acceptor (R11580, EC 2.1.1.272). Catalysed by precorrin-3B C17-methyltransferase / cobalt-factor III methyltransferase: Deval_2927.
6) Cobalt-precorrin 4 => Cobalt-precorrin 5A. Cobalt-precorrin 4 + S-Adenosyl-L-methionine <=> Cobalt-precorrin 5A + S-Adenosyl-L-homocysteine (R05810, EC 2.1.1.271). Catalysed by precorrin-4/cobalt-precorrin-4 C11-methyltransferase: Deval_2538.
7) Cobalt-precorrin 5A => Cobalt-precorrin 5B. Cobalt-precorrin 5A + H2O <=> Cobalt-precorrin 5B + Acetaldehyde (R07772, EC 3.7.1.12). Catalysed by cobalt-precorrin 5A hydrolase: Deval_2926.
8) Cobalt-precorrin 5B => Cobalt-precorrin 6. Cobalt-precorrin 5B + S-Adenosyl-L-methionine <=> Cobalt-precorrin 6 + S-Adenosyl-L-homocysteine (R07773, EC 2.1.1.195). Catalysed by cobalt-precorrin-5B (C1)-methyltransferase: Deval_2541.
9) Cobalt-precorrin 6 => Cobalt-dihydro-precorrin 6. Reaction R05812. No gene is listed for this step.
10) Cobalt-dihydro-precorrin 6 => Cobalt-precorrin 7. Cobalt-dihydro-precorrin 6 + S-Adenosyl-L-methionine <=> Cobalt-precorrin 7 + S-Adenosyl-L-homocysteine + CO2 (R07774, EC 2.1.1.196). Catalysed by precorrin-6B C5,15-methyltransferase / cobalt-precorrin-6B C5,C15-methyltransferase: Deval_2539.
11) Cobalt-precorrin 7 => Cobalt-precorrin 8. Cobalt-precorrin 7 + S-Adenosyl-L-methionine <=> Cobalt-precorrin 8 + S-Adenosyl-L-homocysteine (R07775, EC 2.1.1.289). Catalysed by precorrin-6B C5,15-methyltransferase / cobalt-precorrin-6B C5,C15-methyltransferase: Deval_2539.
12) Cobalt-precorrin 8 <=> Cobyrinate (R05814, EC 5.4.99.60). Catalysed by precorrin-8X/cobalt-precorrin-8 methylmutase: Deval_2851.
13) Cobyrinate => Cob(II)yrinate a,c diamide. Cobyrinate + 2 L-Glutamine + 2 ATP + 2 H2O <=> Cob(II)yrinate a,c diamide + 2 L-Glutamate + 2 ADP + 2 Orthophosphate (R05815, EC 6.3.5.11). Catalysed by cobyrinic acid a,c-diamide synthase: Deval_0367, Deval_2850.

## Cobalamin biosynthesis, cobyrinate a,c-diamide => cobalamin (module M00122, partly present)
1) Cob(II)yrinate a,c diamide => Adenosyl cobyrinate a,c diamide. 2 ATP + 2 Cob(II)yrinate a,c diamide + [Reduced NADPH---hemoprotein reductase] <=> 2 Triphosphate + 2 Adenosyl cobyrinate a,c diamide + [Oxidized NADPH---hemoprotein reductase] (R12184, EC 2.5.1.17). Catalysed by cob(I)alamin adenosyltransferase: Deval_1882.
2) Adenosyl cobyrinate a,c diamide => Adenosyl cobyrinate hexaamide. Adenosyl cobyrinate a,c diamide + 4 L-Glutamine + 4 ATP + 4 H2O <=> Adenosyl cobyrinate hexaamide + 4 L-Glutamate + 4 Orthophosphate + 4 ADP (R05225, EC 6.3.5.10). Catalysed by adenosylcobyric acid synthase: Deval_0750.
3) Adenosyl cobyrinate hexaamide => Adenosyl cobinamide. ATP + Adenosyl cobyrinate hexaamide + (R)-1-Aminopropan-2-ol <=> ADP + Orthophosphate + Adenosyl cobinamide (R07302, EC 6.3.1.10). Catalysed by adenosylcobinamide-phosphate synthase: Deval_2083.
4) Adenosyl cobinamide => Adenosyl cobinamide phosphate. Adenosyl cobinamide + ATP <=> Adenosyl cobinamide phosphate + ADP (R05221, EC 2.7.1.156). Catalysed by adenosylcobinamide kinase / adenosylcobinamide-phosphate guanylyltransferase: Deval_0932. Alternatively: Adenosyl cobinamide + GTP <=> Adenosyl cobinamide phosphate + GDP (R06558, EC 2.7.1.156). Catalysed by adenosylcobinamide kinase / adenosylcobinamide-phosphate guanylyltransferase: Deval_0932.
Alternative to steps 3-4: Adenosyl cobyrinate hexaamide => Adenosyl cobinamide phosphate. Adenosyl cobyrinate hexaamide + D-1-Aminopropan-2-ol O-phosphate + ATP <=> Adenosyl cobinamide phosphate + ADP + Orthophosphate (R06529, EC 6.3.1.10). Catalysed by adenosylcobinamide-phosphate synthase: Deval_2083.
5) Adenosyl cobinamide phosphate => Adenosine-GDP-cobinamide. Adenosyl cobinamide phosphate + GTP <=> Adenosine-GDP-cobinamide + Diphosphate (R05222, EC 2.7.7.62). Catalysed by adenosylcobinamide kinase / adenosylcobinamide-phosphate guanylyltransferase: Deval_0932.
6) New starting compound: Dimethylbenzimidazole => N1-(5-Phospho-alpha-D-ribosyl)-5,6-dimethylbenzimidazole. Nicotinate D-ribonucleotide + Dimethylbenzimidazole <=> Nicotinate + N1-(5-Phospho-alpha-D-ribosyl)-5,6-dimethylbenzimidazole + H+ (R04148, EC 2.4.2.21). Catalysed by nicotinate-nucleotide--dimethylbenzimidazole phosphoribosyltransferase: Deval_3032.
7) N1-(5-Phospho-alpha-D-ribosyl)-5,6-dimethylbenzimidazole => alpha-Ribazole. Reaction R04594. No gene is listed for this step.
8) Adenosine-GDP-cobinamide + alpha-Ribazole => Cobamide coenzyme. Cobamide coenzyme + GMP <=> Adenosine-GDP-cobinamide + alpha-Ribazole (R05223, EC 2.7.8.26). Catalysed by adenosylcobinamide-GDP ribazoletransferase: Deval_0844.

## Riboflavin biosynthesis, plants and bacteria, GTP => riboflavin/FMN/FAD (module M00125, partly present)
1) GTP => 2,5-Diamino-6-(5-phospho-D-ribosylamino)pyrimidin-4(3H)-one. GTP + 4 H2O <=> Formate + 2,5-Diamino-6-(5-phospho-D-ribosylamino)pyrimidin-4(3H)-one + 2 Orthophosphate (R00425, EC 3.5.4.25). Catalysed by 3,4-dihydroxy 2-butanone 4-phosphate synthase / GTP cyclohydrolase II: Deval_1107.
2) 2,5-Diamino-6-(5-phospho-D-ribosylamino)pyrimidin-4(3H)-one => 5-Amino-6-(5'-phosphoribosylamino)uracil. 2,5-Diamino-6-(5-phospho-D-ribosylamino)pyrimidin-4(3H)-one + H2O <=> 5-Amino-6-(5'-phosphoribosylamino)uracil + Ammonia (R03459, EC 3.5.4.26). Catalysed by diaminohydroxyphosphoribosylaminopyrimidine deaminase / 5-amino-6-(5-phosphoribosylamino)uracil reductase: Deval_1109.
3) 5-Amino-6-(5'-phosphoribosylamino)uracil => 5-Amino-6-(5'-phospho-D-ribitylamino)uracil. 5-Amino-6-(5'-phospho-D-ribitylamino)uracil + NADP+ <=> 5-Amino-6-(5'-phosphoribosylamino)uracil + NADPH + H+ (R03458, EC 1.1.1.193). Catalysed by diaminohydroxyphosphoribosylaminopyrimidine deaminase / 5-amino-6-(5-phosphoribosylamino)uracil reductase: Deval_1109.
4) 5-Amino-6-(5'-phospho-D-ribitylamino)uracil => 5-Amino-6-(1-D-ribitylamino)uracil. Reaction R07280. No gene is listed for this step.
5) New starting compound: D-Ribulose 5-phosphate => L-3,4-Dihydroxybutan-2-one 4-phosphate. D-Ribulose 5-phosphate <=> L-3,4-Dihydroxybutan-2-one 4-phosphate + Formate (R07281, EC 4.1.99.12). Catalysed by 3,4-dihydroxy 2-butanone 4-phosphate synthase: Deval_1524; 3,4-dihydroxy 2-butanone 4-phosphate synthase / GTP cyclohydrolase II: Deval_1107.
6) 5-Amino-6-(1-D-ribitylamino)uracil + L-3,4-Dihydroxybutan-2-one 4-phosphate => 6,7-Dimethyl-8-(D-ribityl)lumazine. 5-Amino-6-(1-D-ribitylamino)uracil + L-3,4-Dihydroxybutan-2-one 4-phosphate <=> 6,7-Dimethyl-8-(D-ribityl)lumazine + 2 H2O + Orthophosphate (R04457, EC 2.5.1.78). Catalysed by 6,7-dimethyl-8-ribityllumazine synthase: Deval_1106.
7) 6,7-Dimethyl-8-(D-ribityl)lumazine => Riboflavin. 2 6,7-Dimethyl-8-(D-ribityl)lumazine <=> Riboflavin + 5-Amino-6-(1-D-ribitylamino)uracil (R00066, EC 2.5.1.9). Catalysed by riboflavin synthase: Deval_1108.
8) Riboflavin => FMN. ATP + Riboflavin <=> ADP + FMN (R00549, EC 2.7.1.26). Catalysed by riboflavin kinase / FMN adenylyltransferase: Deval_0412.
9) FMN => FAD. ATP + FMN <=> Diphosphate + FAD (R00161, EC 2.7.7.2). Catalysed by riboflavin kinase / FMN adenylyltransferase: Deval_0412.

## Pimeloyl-ACP biosynthesis, BioC-BioH pathway, malonyl-ACP => pimeloyl-ACP (module M00572, partly present)
1) Malonyl-[acyl-carrier protein] => Malonyl-[acp] methyl ester. Reaction R09543. No gene is listed for this step.
2) Malonyl-[acp] methyl ester => 3-Ketoglutaryl-[acp] methyl ester. Malonyl-[acp] methyl ester + Malonyl-[acyl-carrier protein] <=> 3-Ketoglutaryl-[acp] methyl ester + CO2 + Acyl-carrier protein (R10115, EC 2.3.1.179). Catalysed by 3-oxoacyl-[acyl-carrier-protein] synthase II: Deval_1112, Deval_2364.
3) 3-Ketoglutaryl-[acp] methyl ester => 3-Hydroxyglutaryl-[acp] methyl ester. 3-Ketoglutaryl-[acp] methyl ester + NADPH + H+ <=> 3-Hydroxyglutaryl-[acp] methyl ester + NADP+ (R10116, EC 1.1.1.100). Catalysed by 3-oxoacyl-[acyl-carrier protein] reductase: Deval_1114, Deval_2362, Deval_2896.
4) 3-Hydroxyglutaryl-[acp] methyl ester => Enoylglutaryl-[acp] methyl ester. 3-Hydroxyglutaryl-[acp] methyl ester <=> Enoylglutaryl-[acp] methyl ester + H2O (R10117, EC 4.2.1.59). Catalysed by 3-hydroxyacyl-[acyl-carrier-protein] dehydratase: Deval_2192, Deval_2361.
5) Enoylglutaryl-[acp] methyl ester => Glutaryl-[acp] methyl ester. Enoylglutaryl-[acp] methyl ester + NADPH + H+ <=> Glutaryl-[acp] methyl ester + NADP+ (R10118, EC 1.3.1.10). Catalysed by enoyl-[acyl-carrier protein] reductase I: Deval_0731.
6) Glutaryl-[acp] methyl ester => 3-Ketopimeloyl-[acp] methyl ester. Glutaryl-[acp] methyl ester + Malonyl-[acyl-carrier protein] <=> 3-Ketopimeloyl-[acp] methyl ester + CO2 + Acyl-carrier protein (R10119, EC 2.3.1.179). Catalysed by 3-oxoacyl-[acyl-carrier-protein] synthase II: Deval_1112, Deval_2364.
7) 3-Ketopimeloyl-[acp] methyl ester => 3-Hydroxypimeloyl-[acp] methyl ester. 3-Ketopimeloyl-[acp] methyl ester + NADPH + H+ <=> 3-Hydroxypimeloyl-[acp] methyl ester + NADP+ (R10120, EC 1.1.1.100). Catalysed by 3-oxoacyl-[acyl-carrier protein] reductase: Deval_1114, Deval_2362, Deval_2896.
8) 3-Hydroxypimeloyl-[acp] methyl ester => Enoylpimeloyl-[acp] methyl ester. 3-Hydroxypimeloyl-[acp] methyl ester <=> Enoylpimeloyl-[acp] methyl ester + H2O (R10121, EC 4.2.1.59). Catalysed by 3-hydroxyacyl-[acyl-carrier-protein] dehydratase: Deval_2192, Deval_2361.
9) Enoylpimeloyl-[acp] methyl ester => Pimeloyl-[acyl-carrier protein] methyl ester. Enoylpimeloyl-[acp] methyl ester + NADPH + H+ <=> Pimeloyl-[acyl-carrier protein] methyl ester + NADP+ (R10122, EC 1.3.1.10). Catalysed by enoyl-[acyl-carrier protein] reductase I: Deval_0731.
10) Pimeloyl-[acyl-carrier protein] methyl ester => Pimeloyl-[acyl-carrier protein]. Reaction R09725. No gene is listed for this step.

## Cobalamin biosynthesis, aerobic, uroporphyrinogen III => precorrin 2 => cobyrinate a,c-diamide (module M00925, partly present)
1) Uroporphyrinogen III => Precorrin 2. Reaction R03194 (Deval_0675), as in step 1 of module M00924.
2) Precorrin 2 => Precorrin 3A. S-Adenosyl-L-methionine + Precorrin 2 <=> S-Adenosyl-L-homocysteine + Precorrin 3A + H+ (R03948, EC 2.1.1.130). Catalysed by precorrin-2/cobalt-factor-2 C20-methyltransferase: Deval_0591.
3) Precorrin 3A => Precorrin 3B. Reaction R05217. No gene is listed for this step.
4) Precorrin 3B => Precorrin 4. S-Adenosyl-L-methionine + Precorrin 3B <=> S-Adenosyl-L-homocysteine + Precorrin 4 (R05180, EC 2.1.1.131). Catalysed by precorrin-3B C17-methyltransferase / cobalt-factor III methyltransferase: Deval_2927.
5) Precorrin 4 => Precorrin 5. S-Adenosyl-L-methionine + Precorrin 4 <=> S-Adenosyl-L-homocysteine + Precorrin 5 (R05181, EC 2.1.1.133). Catalysed by precorrin-4/cobalt-precorrin-4 C11-methyltransferase: Deval_2538.
6) Precorrin 5 => Precorrin 6X. Reaction R05219. No gene is listed for this step.
7) Precorrin 6X => Precorrin 6Y. Reaction R05150. No gene is listed for this step.
8) Precorrin 6Y => Precorrin 8X. 2 S-Adenosyl-L-methionine + Precorrin 6Y <=> 2 S-Adenosyl-L-homocysteine + Precorrin 8X + CO2 (R05149, EC 2.1.1.132). Catalysed by precorrin-6B C5,15-methyltransferase / cobalt-precorrin-6B C5,C15-methyltransferase: Deval_2539.
9) Precorrin 8X <=> Hydrogenobyrinate (R05177, EC 5.4.99.61). Catalysed by precorrin-8X/cobalt-precorrin-8 methylmutase: Deval_2851.
10) Hydrogenobyrinate => Hydrogenobyrinate a,c diamide. Hydrogenobyrinate + 2 L-Glutamine + 2 ATP + 2 H2O <=> Hydrogenobyrinate a,c diamide + 2 Orthophosphate + 2 L-Glutamate + 2 ADP (R05224, EC 6.3.5.9). Catalysed by cobyrinic acid a,c-diamide synthase: Deval_0367, Deval_2850.
11) Hydrogenobyrinate a,c diamide => Cob(II)yrinate a,c diamide. Hydrogenobyrinate a,c diamide + Cobalt ion + ATP + H2O <=> Cob(II)yrinate a,c diamide + Orthophosphate + ADP + H+ (R05227, EC 6.6.1.2). Catalysed by cobaltochelatase CobS: Deval_1894.

## Thiamine biosynthesis, prokaryotes, AIR (+ DXP/tyrosine) => TMP/TPP (module M00127, partly present)
1) Sulfur-carrier protein => Adenylyl-[sulfur-carrier protein]. Sulfur-carrier protein + ATP <=> Adenylyl-[sulfur-carrier protein] + Diphosphate (R07459, EC 2.7.7.73). Catalysed by sulfur carrier protein ThiS adenylyltransferase: Deval_1944.
2) Adenylyl-[sulfur-carrier protein] => Thiocarboxy-[sulfur-carrier protein]. Reaction R07461. No gene is listed for this step.
3) New starting compound: L-Tyrosine => Iminoglycine. L-Tyrosine + S-Adenosyl-L-methionine + Reduced acceptor <=> Iminoglycine + 4-Cresol + 5'-Deoxyadenosine + L-Methionine + Acceptor (R10246, EC 4.1.99.19). Catalysed by 2-iminoacetate synthase: Deval_1533, Deval_1945.
4) 1-Deoxy-D-xylulose 5-phosphate + Iminoglycine + Thiocarboxy-[sulfur-carrier protein] => 2-[(2R,5Z)-2-Carboxy-4-methylthiazol-5(2H)-ylidene]ethyl phosphate. 1-Deoxy-D-xylulose 5-phosphate + Iminoglycine + Thiocarboxy-[sulfur-carrier protein] <=> 2-[(2R,5Z)-2-Carboxy-4-methylthiazol-5(2H)-ylidene]ethyl phosphate + Sulfur-carrier protein + 2 H2O (R10247, EC 2.8.1.10). Catalysed by thiazole synthase: Deval_1946.
5) 2-[(2R,5Z)-2-Carboxy-4-methylthiazol-5(2H)-ylidene]ethyl phosphate => 2-(2-Carboxy-4-methylthiazol-5-yl)ethyl phosphate. Reaction R09977. No gene is listed for this step.
6) New starting compound: Aminoimidazole ribotide => 4-Amino-2-methyl-5-(phosphooxymethyl)pyrimidine. Aminoimidazole ribotide + S-Adenosyl-L-methionine <=> 4-Amino-2-methyl-5-(phosphooxymethyl)pyrimidine + 5'-Deoxyadenosine + L-Methionine + Formate + CO (R03472, EC 4.1.99.17). Catalysed by phosphomethylpyrimidine synthase: Deval_1874.
7) 4-Amino-2-methyl-5-(phosphooxymethyl)pyrimidine => 4-Amino-5-hydroxymethyl-2-methylpyrimidine diphosphate. ATP + 4-Amino-2-methyl-5-(phosphooxymethyl)pyrimidine <=> ADP + 4-Amino-5-hydroxymethyl-2-methylpyrimidine diphosphate (R04509, EC 2.7.4.7). Catalysed by hydroxymethylpyrimidine/phosphomethylpyrimidine kinase: Deval_0860.
8) 4-Amino-5-hydroxymethyl-2-methylpyrimidine diphosphate + 2-(2-Carboxy-4-methylthiazol-5-yl)ethyl phosphate => Thiamin monophosphate. 4-Amino-5-hydroxymethyl-2-methylpyrimidine diphosphate + 2-(2-Carboxy-4-methylthiazol-5-yl)ethyl phosphate <=> Thiamin monophosphate + Diphosphate + CO2 (R10712, EC 2.5.1.3). Catalysed by thiamine-phosphate pyrophosphorylase: Deval_1943, Deval_2187.
9) Thiamin monophosphate => Thiamin diphosphate. ATP + Thiamin monophosphate <=> ADP + Thiamin diphosphate (R00617, EC 2.7.4.16). Catalysed by thiamine-monophosphate kinase: Deval_0181.

## Siroheme biosynthesis, glutamyl-tRNA => siroheme (module M00846, partly present)
1) L-Glutamyl-tRNA(Glu) => (S)-4-Amino-5-oxopentanoate. L-Glutamyl-tRNA(Glu) + NADPH + H+ <=> (S)-4-Amino-5-oxopentanoate + tRNA(Glu) + NADP+ (R04109, EC 1.2.1.70). Catalysed by glutamyl-tRNA reductase: Deval_1830.
2) (S)-4-Amino-5-oxopentanoate => 5-Aminolevulinate. 5-Aminolevulinate <=> (S)-4-Amino-5-oxopentanoate (R02272, EC 5.4.3.8). Catalysed by glutamate-1-semialdehyde 2,1-aminomutase: Deval_2925.
3) 5-Aminolevulinate => Porphobilinogen. 2 5-Aminolevulinate <=> Porphobilinogen + 2 H2O (R00036, EC 4.2.1.24). Catalysed by porphobilinogen synthase: Deval_0786.
4) Porphobilinogen => Hydroxymethylbilane. 4 Porphobilinogen + H2O <=> Hydroxymethylbilane + 4 Ammonia (R00084, EC 2.5.1.61). Catalysed by hydroxymethylbilane synthase: Deval_1416.
5) Hydroxymethylbilane => Uroporphyrinogen III. Hydroxymethylbilane <=> Uroporphyrinogen III + H2O (R03165, EC 4.2.1.75). Catalysed by uroporphyrinogen III methyltransferase / synthase: Deval_0675.
6) Uroporphyrinogen III => Precorrin 2. Reaction R03194 (Deval_0675), as in step 1 of module M00924.
7) Precorrin 2 => Sirohydrochlorin. Reaction R03947 (Deval_1828), as in step 2 of module M00924.
8) Sirohydrochlorin => Siroheme. Reaction R02864. No gene is listed for this step.

## De novo pyrimidine biosynthesis, glutamine (+ PRPP) => UMP (module M00051, partly present)
1) L-Glutamine => Carbamoyl phosphate. 2 ATP + L-Glutamine + HCO3- + H2O <=> 2 ADP + Orthophosphate + L-Glutamate + Carbamoyl phosphate (R00575, EC 6.3.5.5). Catalysed by carbamoyl-phosphate synthase large subunit: Deval_0187; carbamoyl-phosphate synthase small subunit: Deval_2877.
2) Carbamoyl phosphate => N-Carbamoyl-L-aspartate. Carbamoyl phosphate + L-Aspartate <=> Orthophosphate + N-Carbamoyl-L-aspartate (R01397, EC 2.1.3.2). Catalysed by aspartate carbamoyltransferase catalytic subunit: Deval_2680.
3) N-Carbamoyl-L-aspartate => (S)-Dihydroorotate. (S)-Dihydroorotate + H2O <=> N-Carbamoyl-L-aspartate (R01993, EC 3.5.2.3). Catalysed by dihydroorotase: Deval_2681.
4) (S)-Dihydroorotate => Orotate. (S)-Dihydroorotate + NAD+ <=> Orotate + H+ + NADH (R01869, EC 1.3.1.14). Catalysed by dihydroorotate dehydrogenase electron transfer subunit: Deval_3064; dihydroorotate dehydrogenase (NAD+) catalytic subunit: Deval_3065.
5) Orotate + 5-Phospho-alpha-D-ribose 1-diphosphate => Orotidine 5'-phosphate. Orotidine 5'-phosphate + Diphosphate <=> Orotate + 5-Phospho-alpha-D-ribose 1-diphosphate (R01870, EC 2.4.2.10). Catalysed by orotate phosphoribosyltransferase: Deval_2718.
6) Orotidine 5'-phosphate => UMP. Orotidine 5'-phosphate <=> UMP + CO2 (R00965, EC 4.1.1.23). Catalysed by orotidine-5'-phosphate decarboxylase: Deval_0831.

## Molybdenum cofactor biosynthesis, GTP => molybdenum cofactor (module M00880, partly present)
1) GTP => (8S)-3',8-Cyclo-7,8-dihydroguanosine 5'-triphosphate. GTP + S-Adenosyl-L-methionine + Reduced acceptor <=> (8S)-3',8-Cyclo-7,8-dihydroguanosine 5'-triphosphate + 5'-Deoxyadenosine + L-Methionine + Acceptor (R09394, EC 4.1.99.22). Catalysed by GTP 3',8-cyclase: Deval_0531.
2) (8S)-3',8-Cyclo-7,8-dihydroguanosine 5'-triphosphate => Precursor Z. (8S)-3',8-Cyclo-7,8-dihydroguanosine 5'-triphosphate + H2O <=> Precursor Z + Diphosphate (R11372, EC 4.6.1.17). Catalysed by cyclic pyranopterin monophosphate synthase: Deval_0260.
3) Precursor Z => Molybdopterin. Reaction R09395. No gene is listed for this step.
4) Molybdopterin => Adenylated molybdopterin. ATP + Molybdopterin <=> Diphosphate + Adenylated molybdopterin (R09726, EC 2.7.7.75). Catalysed by molybdopterin adenylyltransferase: Deval_0897.
5) Adenylated molybdopterin => Molybdoenzyme molybdenum cofactor. Adenylated molybdopterin + Molybdate <=> Molybdoenzyme molybdenum cofactor + AMP + H2O (R09735, EC 2.10.1.1). Catalysed by molybdopterin molybdotransferase: Deval_0879, Deval_2762.

## C1-unit interconversion, prokaryotes (module M00140, partly present)
1) Tetrahydrofolate => 5,10-Methylenetetrahydrofolate. 5,10-Methylenetetrahydrofolate + Glycine + H2O <=> Tetrahydrofolate + L-Serine (R00945, EC 2.1.2.1). Catalysed by glycine hydroxymethyltransferase: Deval_1111.
2) 5,10-Methylenetetrahydrofolate <=> 5,10-Methenyltetrahydrofolate. 5,10-Methylenetetrahydrofolate + NADP+ <=> 5,10-Methenyltetrahydrofolate + NADPH (R01220, EC 1.5.1.5). Catalysed by methylenetetrahydrofolate dehydrogenase (NADP+) / methenyltetrahydrofolate cyclohydrolase: Deval_0293.
3) 5,10-Methenyltetrahydrofolate <=> 10-Formyltetrahydrofolate. 5,10-Methenyltetrahydrofolate + H2O <=> 10-Formyltetrahydrofolate + H+ (R01655, EC 3.5.4.9). Catalysed by methylenetetrahydrofolate dehydrogenase (NADP+) / methenyltetrahydrofolate cyclohydrolase: Deval_0293.
4) 10-Formyltetrahydrofolate => Tetrahydrofolate. Reaction R00943. No gene is listed for this step.

## Pantothenate biosynthesis, valine/L-aspartate => pantothenate (module M00119, partly present)
1) L-Valine <=> 3-Methyl-2-oxobutanoic acid. L-Valine + 2-Oxoglutarate <=> 3-Methyl-2-oxobutanoic acid + L-Glutamate (R01214, EC 2.6.1.42). Catalysed by branched-chain amino acid aminotransferase: Deval_2815, Deval_2954.
2) 3-Methyl-2-oxobutanoic acid => 2-Dehydropantoate. 5,10-Methylenetetrahydrofolate + 3-Methyl-2-oxobutanoic acid + H2O <=> Tetrahydrofolate + 2-Dehydropantoate (R01226, EC 2.1.2.11). Catalysed by 3-methyl-2-oxobutanoate hydroxymethyltransferase: Deval_2261.
3) 2-Dehydropantoate => (R)-Pantoate. Reaction R02472. No gene is listed for this step.
4) New starting compound: L-Aspartate => beta-Alanine. Reaction R00489. No gene is listed for this step.
5) (R)-Pantoate + beta-Alanine => Pantothenate. ATP + (R)-Pantoate + beta-Alanine <=> AMP + Diphosphate + Pantothenate (R02473, EC 6.3.2.1). Catalysed by pantoate--beta-alanine ligase: Deval_2263.

## Further reactions
L-Glutamate => L-Glutamyl-tRNA(Glu). tRNA(Glu) + L-Glutamate + ATP <=> L-Glutamyl-tRNA(Glu) + Diphosphate + AMP (R05578, EC 6.1.1.17). Catalysed by glutamyl-tRNA synthetase: Deval_1601, Deval_2353.
Demethylmenaquinol => Menaquinol. Demethylmenaquinol + S-Adenosyl-L-methionine <=> Menaquinol + S-Adenosyl-L-homocysteine (R09736, EC 2.1.1.163). Catalysed by demethylmenaquinone methyltransferase / 2-methoxy-6-polyprenyl-1,4-benzoquinol methylase: Deval_2931.
4-Hydroxybenzoate + all-trans-Polyprenyl diphosphate => 4-Hydroxy-3-polyprenylbenzoate. all-trans-Polyprenyl diphosphate + 4-Hydroxybenzoate <=> 4-Hydroxy-3-polyprenylbenzoate + Diphosphate (R05000, EC 2.5.1.39). Catalysed by 4-hydroxybenzoate polyprenyltransferase: Deval_0899.
4-Hydroxy-3-polyprenylbenzoate => 2-Polyprenylphenol. 2-Polyprenylphenol + CO2 <=> 4-Hydroxy-3-polyprenylbenzoate (R04985, EC 4.1.1.98). Catalysed by 4-hydroxy-3-polyprenylbenzoate decarboxylase: Deval_2150; flavin prenyltransferase: Deval_3056.
2-Methoxy-6-all-trans-polyprenyl-1,4-benzoquinol => 5-Methoxy-2-methyl-3-(all-trans-polyprenyl)benzene-1,4-diol. S-Adenosyl-L-methionine + 2-Methoxy-6-all-trans-polyprenyl-1,4-benzoquinol <=> S-Adenosyl-L-homocysteine + 5-Methoxy-2-methyl-3-(all-trans-polyprenyl)benzene-1,4-diol (R09737, EC 2.1.1.201). Catalysed by demethylmenaquinone methyltransferase / 2-methoxy-6-polyprenyl-1,4-benzoquinol methylase: Deval_2931.
6-(Hydroxymethyl)-7,8-dihydropterin => Dihydropteroate. 6-(Hydroxymethyl)-7,8-dihydropterin + 4-Aminobenzoate <=> Dihydropteroate + H2O (R03066, EC 2.5.1.15). Catalysed by dihydropteroate synthase: Deval_1178.
6-Hydroxymethyl-7,8-dihydropterin diphosphate => Dihydropteroate. 6-Hydroxymethyl-7,8-dihydropterin diphosphate + 4-Aminobenzoate <=> Diphosphate + Dihydropteroate (R03067, EC 2.5.1.15). Catalysed by dihydropteroate synthase: Deval_1178.
Dihydropteroate => Dihydrofolate. ATP + Dihydropteroate + L-Glutamate <=> ADP + Orthophosphate + Dihydrofolate (R02237, EC 6.3.2.12, 6.3.2.17). Catalysed by dihydrofolate synthase / folylpolyglutamate synthase: Deval_2662.
D-Glucose 1-phosphate => UDP-glucose. UTP + D-Glucose 1-phosphate <=> Diphosphate + UDP-glucose (R00289, EC 2.7.7.9). Catalysed by UTP--glucose-1-phosphate uridylyltransferase: Deval_1182, Deval_2152.
UDP-glucose => UDP-glucuronate. UDP-glucose + H2O + 2 NAD+ <=> UDP-glucuronate + 2 NADH + 2 H+ (R00286, EC 1.1.1.22). Catalysed by UDPglucose 6-dehydrogenase: Deval_1400.
O-Phospho-4-hydroxy-L-threonine => 2-Amino-3-oxo-4-phosphonooxybutyrate. O-Phospho-4-hydroxy-L-threonine + NAD+ <=> 2-Amino-3-oxo-4-phosphonooxybutyrate + NADH + H+ (R05681, EC 1.1.1.262). Catalysed by 4-hydroxythreonine-4-phosphate dehydrogenase: Deval_2087.
2-Amino-3-oxo-4-phosphonooxybutyrate => 3-Amino-2-oxopropyl phosphate. 2-Amino-3-oxo-4-phosphonooxybutyrate <=> 3-Amino-2-oxopropyl phosphate + CO2 (R07406, EC 1.1.1.262). Catalysed by 4-hydroxythreonine-4-phosphate dehydrogenase: Deval_2087.
3-Amino-2-oxopropyl phosphate => Pyridoxine phosphate. 3-Amino-2-oxopropyl phosphate + 1-Deoxy-D-xylulose 5-phosphate <=> Pyridoxine phosphate + Orthophosphate + 2 H2O (R05838, EC 2.6.99.2). Catalysed by pyridoxine 5-phosphate synthase: Deval_1399.
D-4'-Phosphopantothenate => (R)-4'-Phosphopantothenoyl-L-cysteine. CTP + D-4'-Phosphopantothenate + L-Cysteine <=> CMP + Diphosphate + (R)-4'-Phosphopantothenoyl-L-cysteine (R04231, EC 6.3.2.5). Catalysed by phosphopantothenoylcysteine decarboxylase / phosphopantothenate---cysteine ligase: Deval_3094.
(R)-4'-Phosphopantothenoyl-L-cysteine => Pantetheine 4'-phosphate. (R)-4'-Phosphopantothenoyl-L-cysteine <=> Pantetheine 4'-phosphate + CO2 (R03269, EC 4.1.1.36). Catalysed by phosphopantothenoylcysteine decarboxylase / phosphopantothenate---cysteine ligase: Deval_3094.
Pantetheine 4'-phosphate => Dephospho-CoA. ATP + Pantetheine 4'-phosphate <=> Diphosphate + Dephospho-CoA (R03035, EC 2.7.7.3). Catalysed by pantetheine-phosphate adenylyltransferase: Deval_1762.
Pantothenate => D-4'-Phosphopantothenate. ATP + Pantothenate <=> ADP + D-4'-Phosphopantothenate (R03018, EC 2.7.1.33). Catalysed by type III pantothenate kinase: Deval_0291.
8-Amino-7-(carboxyamino)nonanoate => Dethiobiotin. 8-Amino-7-(carboxyamino)nonanoate + ATP <=> Dethiobiotin + ADP + Orthophosphate (R12934, EC 6.3.3.3). Catalysed by dethiobiotin synthetase: Deval_2367.
Chorismate => 4-Amino-4-deoxychorismate. Chorismate + L-Glutamine <=> 4-Amino-4-deoxychorismate + L-Glutamate (R01716, EC 2.6.1.85). Catalysed by para-aminobenzoate synthetase component II: Deval_0330; para-aminobenzoate synthetase component I: Deval_0329.
4-Amino-4-deoxychorismate => 4-Aminobenzoate. 4-Amino-4-deoxychorismate <=> 4-Aminobenzoate + Pyruvate (R05553, EC 4.1.3.38). Catalysed by 4-amino-4-deoxychorismate lyase: Deval_0328.
Heme => Heme O. Heme + H2O + trans,trans-Farnesyl diphosphate <=> Heme O + Diphosphate (R07411, EC 2.5.1.141). Catalysed by heme o synthase: Deval_1492.
GTP => 7,8-Dihydroneopterin 3'-triphosphate. GTP + H2O <=> 7,8-Dihydroneopterin 3'-triphosphate + Formate (R00424, EC 3.5.4.16). Catalysed by GTP cyclohydrolase IB: Deval_2672.
7,8-Dihydroneopterin 3'-triphosphate => 6-Pyruvoyltetrahydropterin. 7,8-Dihydroneopterin 3'-triphosphate <=> 6-Pyruvoyltetrahydropterin + Triphosphate (R04286, EC 4.2.3.12). Catalysed by 6-pyruvoyltetrahydropterin/6-carboxytetrahydropterin synthase: Deval_1247, Deval_2449.
4-Methyl-5-(2-phosphooxyethyl)thiazole + 4-Amino-5-hydroxymethyl-2-methylpyrimidine diphosphate => Thiamin monophosphate. 4-Amino-5-hydroxymethyl-2-methylpyrimidine diphosphate + 4-Methyl-5-(2-phosphooxyethyl)thiazole <=> Diphosphate + Thiamin monophosphate (R03223, EC 2.5.1.3). Catalysed by thiamine-phosphate pyrophosphorylase: Deval_1943, Deval_2187.
NAD+ => NADP+. ATP + NAD+ <=> ADP + NADP+ (R00104, EC 2.7.1.23). Catalysed by NAD+ kinase: Deval_1419.
6-Hydroxymethyl-7,8-dihydropterin diphosphate => N-[(7,8-Dihydropterin-6-yl)methyl]-4-(beta-D-ribofuranosyl)aniline 5'-phosphate. 6-Hydroxymethyl-7,8-dihydropterin diphosphate + 4-(beta-D-Ribofuranosyl)aniline 5'-phosphate <=> N-[(7,8-Dihydropterin-6-yl)methyl]-4-(beta-D-ribofuranosyl)aniline 5'-phosphate + Diphosphate (R10339, EC 2.5.1.105). Catalysed by 7,8-dihydropterin-6-yl-methyl-4-(beta-D-ribofuranosyl)aminobenzene 5'-phosphate synthase: Deval_2590.
Tetrahydrofolate <=> THF-L-glutamate. ATP + Tetrahydrofolate + L-Glutamate <=> ADP + Orthophosphate + THF-L-glutamate (R00942, EC 6.3.2.17). Catalysed by dihydrofolate synthase / folylpolyglutamate synthase: Deval_2662.
UDP-glucuronate <=> UDP-D-galacturonate (R01385, EC 5.1.3.6). Catalysed by UDP-glucuronate 4-epimerase: Deval_3097.
4-Amino-5-hydroxymethyl-2-methylpyrimidine => 4-Amino-2-methyl-5-(phosphooxymethyl)pyrimidine. ATP + 4-Amino-5-hydroxymethyl-2-methylpyrimidine <=> ADP + 4-Amino-2-methyl-5-(phosphooxymethyl)pyrimidine (R03471, EC 2.7.1.49). Catalysed by hydroxymethylpyrimidine/phosphomethylpyrimidine kinase: Deval_0860.
5-(2-Hydroxyethyl)-4-methylthiazole => 4-Methyl-5-(2-phosphooxyethyl)thiazole. ATP + 5-(2-Hydroxyethyl)-4-methylthiazole <=> ADP + 4-Methyl-5-(2-phosphooxyethyl)thiazole (R04448, EC 2.7.1.50). Catalysed by hydroxyethylthiazole kinase: Deval_2188.
Enzyme N6-(dihydrolipoyl)lysine <=> Enzyme N6-(lipoyl)lysine. Enzyme N6-(dihydrolipoyl)lysine + NAD+ <=> Enzyme N6-(lipoyl)lysine + NADH + H+ (R07618, EC 1.8.1.4). Catalysed by dihydrolipoyl dehydrogenase: Deval_1864.
Pyridoxal <=> Pyridoxal phosphate. ATP + Pyridoxal <=> ADP + Pyridoxal phosphate (R00174, EC 2.7.1.35). Catalysed by pyridoxine kinase: Deval_0710.
L-Methionine => S-Adenosyl-L-methionine. Orthophosphate + Diphosphate + S-Adenosyl-L-methionine <=> ATP + L-Methionine + H2O (R00177, EC 2.5.1.6). Catalysed by S-adenosylmethionine synthetase: Deval_2264.
Cob(I)alamin => Cobamide coenzyme. ATP + Cob(I)alamin <=> Triphosphate + Cobamide coenzyme (R01492, EC 2.5.1.17). Catalysed by cob(I)alamin adenosyltransferase: Deval_1882.
Pyridoxine <=> Pyridoxine phosphate. ATP + Pyridoxine <=> ADP + Pyridoxine phosphate (R01909, EC 2.7.1.35). Catalysed by pyridoxine kinase: Deval_0710.
L-Cysteine => [Enzyme]-S-sulfanylcysteine. [Enzyme]-cysteine + L-Cysteine <=> [Enzyme]-S-sulfanylcysteine + L-Alanine (R07460, EC 2.8.1.7). Catalysed by cysteine desulfurase: Deval_0610.
THF-polyglutamate <=> THF-polyglutamate. ATP + THF-polyglutamate(n) + L-Glutamate <=> ADP + Orthophosphate + THF-polyglutamate(n+1) (R04241, EC 6.3.2.17). Catalysed by dihydrofolate synthase / folylpolyglutamate synthase: Deval_2662.

## Other genes on the map
Deval_1635: 2-amino-4-hydroxy-6-hydroxymethyldihydropteridine pyrophosphokinase [K00950; EC 2.7.6.3]

## Modules complete in this genome
Adenine ribonucleotide biosynthesis, IMP => ADP,ATP (M00049)
Pyrimidine ribonucleotide biosynthesis, UMP => UDP/UTP,CDP/CTP (M00052)
NAD biosynthesis, aspartate => quinolinate => NAD (M00115)
Biotin biosynthesis, pimeloyl-ACP/CoA => biotin (M00123)
Heme biosynthesis, archaea, siroheme => heme (M00847)
Lipoic acid biosynthesis, plants and bacteria, octanoyl-ACP => dihydrolipoyl-E2/H (M00881)
Menaquinone biosynthesis, futalosine pathway (M00930)
